One subsystem of AGORA2 Salmonella enterica subsp enterica serovar Typhimurium str D23580, a genome-scale metabolic model of Salmonella enterica subsp enterica serovar Typhimurium str D23580, version 2.01: 29 reactions and 37 genes.

1. Methyltransferase, EC 2.1.1.-
   5 Methyltetrahydropteroyltri L glutamate + S-Adenosyl-L-homocysteine + H+ <-> S-Adenosyl-L-methionine + Tetrahydropteroyltri L glutamate  (cytosol)
   Genes: STMMW_RS20410 or WP_000154192.1

2. S-adenosyl-L-methionine:S-adenosyl-L-methionine 3-amino-3-carboxypropyltransferase
   3 S-Adenosyl-L-methionine <-> 3 5-Methylthioadenosine + 4 H+ + Nicotianamine  (cytosol)
   Genes: WP_001682220.1 or STMMW_RS12670

3. Adenosylhomocysteinase, EC 3.3.1.1
   S-Adenosyl-L-homocysteine + H2O <-> Adenosine + L-homocysteine  (cytosol)
   Genes: WP_001007166.1

4. Cystathionine Beta-Synthase, EC 4.2.1.22
   L-homocysteine + L-serine -> L-cystathionine + H2O  (cytosol)
   Genes: 568708.3.2591_5.peg or 568708.3.2602_7.peg

5. cystathionine b-lyase, EC 4.4.1.8
   L-cystathionine + H2O -> L-homocysteine + Ammonium + Pyruvate  (cytosol)
   Genes: WP_000130262.1 or STMMW_RS16170

6. Methionine Synthase, EC 2.1.1.13
   5-Methyltetrahydrofolate + L-homocysteine -> H+ + L-methionine + 5,6,7,8-Tetrahydrofolate  (cytosol)
   Genes: 568708.3.4419.peg

7. Methionine Adenosyltransferase, EC 2.5.1.6
   ATP + H2O + L-methionine -> S-Adenosyl-L-methionine + phosphate + Diphosphate  (cytosol)
   Genes: STMMW_RS15810

8. methionine g lyase, EC 4.4.1.11
   H2O + L-methionine -> 2-Oxobutanoate + Methanethiol + Ammonium  (cytosol)
   Genes: STMMW_RS09960

9. O-succinylhomoserine lyase (elimination), reversible, EC 4.2.99.9
   H2O + O-Succinyl-L-homoserine <-> 2-Oxobutanoate + H+ + Ammonium + Succinate  (cytosol)
   Genes: WP_000197217.1 or STMMW_RS21090 or STMMW_RS18710

10. O-succinylhomoserine lyase reversible, EC 4.2.99.9
   L-cysteine + O-Succinyl-L-homoserine <-> L-cystathionine + H+ + Succinate  (cytosol)
   Genes: WP_000197217.1 or STMMW_RS18710 or STMMW_RS21090

11. L-methionine methanethiol-lyase
   L-methionine <-> 2-Aminobut-2-enoate + Methanethiol  (cytosol)
   Genes: STMMW_RS09960

12. L-methionine-S-oxide reductase, reversible, EC 1.8.4.13, 1.8.4.14
   L-Methionine Sulfoxide + Reduced thioredoxin <-> H2O + L-methionine + Oxidized thioredoxin  (cytosol)
   Genes: STMMW_RS22650

13. cysteine synthase (Thiosulfate), EC 2.5.1.47
   O-Acetyl-L-serine + Reduced thioredoxin + thiosulfate(2-) <-> Acetate + L-cysteine + H+ + Sulfite + Oxidized thioredoxin  (cytosol)
   Genes: STMMW_RS12670 or WP_001682220.1

14. Cysteine Desulfhydrase, EC 4.4.1.1
   L-cysteine + H2O -> Hydrogen sulfide + Ammonium + Pyruvate  (cytosol)
   Genes: STMMW_RS16170 or WP_000130262.1

15. cysteine synthase, EC 2.5.1.47
   O-Acetyl-L-serine + Hydrogen sulfide -> Acetate + L-cysteine + H+  (cytosol)
   Genes: 568708.3.2591_5.peg or 568708.3.2602_7.peg

16. Cysteine Transaminase, EC 2.6.1.1, 2.6.1.3
   2-Oxoglutarate + L-cysteine <-> L-glutamate + 3-mercaptopyruvate  (cytosol)
   Genes: WP_000612078.1

17. 2-keto-4-methylthiobutyrate transamination, EC 2.6.1.5, 2.6.1.57
   2-keto-4-methylthiobutyrate + L-glutamate -> 2-Oxoglutarate + L-methionine  (cytosol)
   Genes: STMMW_RS03340

18. 3-Mercaptopyruvate:Cyanide Sulfurtransferase, EC 2.8.1.2
   3-mercaptopyruvate + Sulfite -> Pyruvate + thiosulfate(2-)  (cytosol)
   Genes: STMMW_RS04315 or WP_000090731.1

19. 3-sulfolactate bisulfite-lyase
   3-Sulfolactate <-> H+ + Pyruvate + Sulfite  (cytosol)
   Genes: WP_001237787.1 or STMMW_RS07420

20. 3-Mercaptolactate:NAD+ Oxidoreductase, EC 1.1.1.27
   3-Mercaptolactate + NAD+ <-> H+ + 3-mercaptopyruvate + NADH  (cytosol)
   Genes: STMMW_RS19065

21. 3-Mercaptopyruvate Sulfurtransferase, EC 2.8.1.2
   hydrogen cyanide + 3-mercaptopyruvate -> H+ + Pyruvate + thiocyanate  (cytosol)
   Genes: STMMW_RS04315 or WP_000090731.1

22. O-Acetyl-L-homoserine succinate-lyase (adding cysteine), EC 2.5.1.48
   O-Acetyl-L-homoserine + L-cysteine -> Acetate + L-cystathionine + H+  (cytosol)
   Genes: 568708.3.4338.peg

23. 5 methyltetrahydropteroyltriglutamate homocysteine S methyltransferase, EC 2.1.1.14
   5 Methyltetrahydropteroyltri L glutamate + L-homocysteine -> L-methionine + Tetrahydropteroyltri L glutamate  (cytosol)
   Genes: 568708.3.4201_18.peg

24. S-adenosylhomocysteine nucleosidase reversible, EC 3.2.2.9
   S-Adenosyl-L-homocysteine + H2O <-> Adenine + S-Ribosyl-L-homocysteine  (cytosol)
   Genes: STMMW_RS01050 and STMMW_RS01050

25. S-ribosylhomocysteine cleavage enzyme, EC 4.4.1.21
   S-Ribosyl-L-homocysteine -> 4,5-dihydroxy-2,3-pentanedione + L-homocysteine  (cytosol)
   Genes: STMMW_RS14415 or WP_001130194.1

26. homoserine O-succinyltransferase, EC 2.3.1.46
   L-homoserine + Succinyl-CoA -> CoA + O-Succinyl-L-homoserine  (cytosol)
   Genes: 568708.3.4411.peg

27. RE3009C
   Phosphoadenosine phosphosulfate + Reduced thioredoxin -> 2 H+ + adenosine 3,5-bismonophosphate(4-) + Sulfite + Oxidized thioredoxin  (cytosol)
   Genes: (STMMW_RS15065 and unknown gene) or WP_000534681.1

28. Serine acetyltransferase (EC 2.3.1.30)
   Acetyl-CoA + L-serine -> O-Acetyl-L-serine + CoA  (cytosol)
   Genes: 568708.3.3927_1.peg

29. L-Serine Ammonia-Lyase Ec:4.3.1.17
   L-serine -> Ammonium + Pyruvate  (cytosol)
   Genes: WP_000622080.1 or ((STMMW_RS16775 or STMMW_RS11470 or STMMW_RS09375 or STMMW_RS15195) and (STMMW_RS09375 or STMMW_RS15195 or STMMW_RS16775 or STMMW_RS11470))

Genes: STMMW_RS20410, WP_000154192.1, WP_001007166.1, STMMW_RS01050, WP_001682220.1, STMMW_RS12670, STMMW_RS16170, WP_000130262.1, 568708.3.2591_5.peg, 568708.3.2602_7.peg, WP_000612078.1, STMMW_RS04315, WP_000090731.1, 568708.3.4411.peg, STMMW_RS19065, STMMW_RS15810, 568708.3.4338.peg, STMMW_RS09960, 568708.3.4419.peg, STMMW_RS22650, 568708.3.4201_18.peg, STMMW_RS15065, WP_000534681.1, STMMW_RS14415, WP_001130194.1, 568708.3.3927_1.peg, WP_000197217.1, STMMW_RS18710, STMMW_RS21090, WP_001237787.1, STMMW_RS07420, STMMW_RS03340, WP_000622080.1, STMMW_RS16775, STMMW_RS11470, STMMW_RS09375, STMMW_RS15195

Subsystem: Methionine and cysteine metabolism